Fatty acid synthesis in Escherichia coli S17
Subsystem of AGORA2 Escherichia coli S17, a genome-scale metabolic model of Escherichia coli S17, version 2.01. It holds 126 reactions and 8 genes.

1. 2-methylpropionyl-ACPmalonyl-[acyl-carrier-protein] C-acyltransferase (decarboxylating) (3OAS2M3), EC 2.3.1.41
   2-methylpropionyl-ACP,isobutyryl-ACP + H+ + Malonyl-[acyl-carrier protein] => 4-methyl-3-oxo-pentanoyl-ACP + acyl carrier protein + CO2  (cytosol)
   Genes: C201_RS17005 and C201_RS17025

2. 4-methyl-3-oxo-pentanoyl-ACPNADP+ oxidoreductase (3OAR4M5), EC 1.1.1.100
   4-methyl-3-oxo-pentanoyl-ACP + H+ + NADPH <=> 4-methyl-3-hydroxy-pentanoyl-ACP + NADP+  (cytosol)
   Genes: C201_RS17015

3. 3-methylbutanoyl-ACPmalonyl-[acyl-carrier-protein] C-acyltransferase (decarboxylating) (3OAS3M4), EC 2.3.1.41
   3-methylbutanoyl-ACP,isovaleryl-ACP + H+ + Malonyl-[acyl-carrier protein] => 5-methyl-3-oxo-hexanoyl-ACP + acyl carrier protein + CO2  (cytosol)
   Genes: C201_RS17025 and C201_RS17005

4. 5-methyl-3-oxo-hexanoyl-ACPNADP+ oxidoreductase (3OAR5M6), EC 1.1.1.100
   5-methyl-3-oxo-hexanoyl-ACP + H+ + NADPH <=> 5-methyl-3-hydroxy-hexanoyl-ACP + NADP+  (cytosol)
   Genes: C201_RS17015

5. 5-methyl-3-hydroxy-hexanoyl-ACP hydro-lyase (3HAD5M6), EC 4.2.1.59
   5-methyl-3-hydroxy-hexanoyl-ACP => 5-methyl-trans-hex-2-enoyl-ACP + H2O  (cytosol)

6. 5-methyl-trans-hex-2-enoyl-ACPNAD+ oxidoreductase (A-specific) (EAR5M6x), EC 1.3.1.9
   5-methyl-trans-hex-2-enoyl-ACP + H+ + NADH => 5-methyl-hexanoyl-ACP + NAD+  (cytosol)
   Genes: C201_RS16045

7. 5-methyl-hexanoyl-ACPmalonyl-[acyl-carrier-protein] C-acyltransferase (decarboxylating) (3OAS5M6), EC 2.3.1.41
   5-methyl-hexanoyl-ACP + H+ + Malonyl-[acyl-carrier protein] => 7-methyl-3-oxo-octanoyl-ACP + acyl carrier protein + CO2  (cytosol)
   Genes: C201_RS17025 and C201_RS17005

8. 7-methyl-3-oxo-octanoyl-ACPNADP+ oxidoreductase (3OAR7M8), EC 1.1.1.100
   7-methyl-3-oxo-octanoyl-ACP + H+ + NADPH <=> 7-methyl-3-hydroxy-octanoyl-ACP + NADP+  (cytosol)
   Genes: C201_RS17015

9. 7-methyl-3-hydroxy-octanoyl-ACP hydro-lyase (3HAD7M8), EC 4.2.1.59
   7-methyl-3-hydroxy-octanoyl-ACP => 7-methyl-trans-oct-2-enoyl-ACP + H2O  (cytosol)

10. 7-methyl-trans-oct-2-enoyl-ACPNAD+ oxidoreductase (A-specific) (EAR7M8x), EC 1.3.1.9
   7-methyl-trans-oct-2-enoyl-ACP + H+ + NADH => 7-methyl-octanoyl-ACP + NAD+  (cytosol)
   Genes: C201_RS16045

11. 7-methyl-octanoyl-ACPmalonyl-[acyl-carrier-protein] C-acyltransferase (decarboxylating) (3OAS7M8), EC 2.3.1.41
   7-methyl-octanoyl-ACP + H+ + Malonyl-[acyl-carrier protein] => 9-methyl-3-oxo-decanoyl-ACP + acyl carrier protein + CO2  (cytosol)
   Genes: C201_RS17005 and C201_RS17025

12. 9-methyl-3-oxo-decanoyl-ACPNADP+ oxidoreductase (3OAR9M10), EC 1.1.1.100
   9-methyl-3-oxo-decanoyl-ACP + H+ + NADPH <=> 9-methyl-3-hydroxy-decanoyl-ACP + NADP+  (cytosol)
   Genes: C201_RS17015

13. 9-methyl-3-hydroxy-decanoyl-ACP hydro-lyase (3HAD9M10), EC 4.2.1.59
   9-methyl-3-hydroxy-decanoyl-ACP => 9-methyl-trans-dec-2-enoyl-ACP + H2O  (cytosol)

14. 9-methyl-trans-dec-2-enoyl-ACPNAD+ oxidoreductase (A-specific) (EAR9M10x), EC 1.3.1.9
   9-methyl-trans-dec-2-enoyl-ACP + H+ + NADH => 9-methyl-decanoyl-ACP + NAD+  (cytosol)
   Genes: C201_RS16045

15. 9-methyl-decanoyl-ACPmalonyl-[acyl-carrier-protein] C-acyltransferase (decarboxylating) (3OAS9M10), EC 2.3.1.41
   9-methyl-decanoyl-ACP + H+ + Malonyl-[acyl-carrier protein] => 11-methyl-3-oxo-dodecanoyl-ACP + acyl carrier protein + CO2  (cytosol)
   Genes: C201_RS17025 and C201_RS17005

16. 11-methyl-3-oxo-dodecanoyl-ACPNADP+ oxidoreductase (3OAR11M12), EC 1.1.1.100
   11-methyl-3-oxo-dodecanoyl-ACP + H+ + NADPH <=> 11-methyl-3-hydroxy-dodecanoyl-ACP + NADP+  (cytosol)
   Genes: C201_RS17015

17. 11-methyl-3-hydroxy-dodecanoyl-ACP hydro-lyase (3HAD11M12), EC 4.2.1.59
   11-methyl-3-hydroxy-dodecanoyl-ACP => 11-methyl-trans-dodec-2-enoyl-ACP + H2O  (cytosol)

18. 11-methyl-trans-dodec-2-enoyl-ACPNAD+ oxidoreductase (A-specific) (EAR11M12x), EC 1.3.1.9
   11-methyl-trans-dodec-2-enoyl-ACP + H+ + NADH => 11-methyl-dodecanoyl-ACP + NAD+  (cytosol)
   Genes: C201_RS16045

19. 11-methyl-dodecanoyl-ACPmalonyl-[acyl-carrier-protein] C-acyltransferase (decarboxylating) (3OAS11M12), EC 2.3.1.41
   11-methyl-dodecanoyl-ACP + H+ + Malonyl-[acyl-carrier protein] => 13-methyl-3-oxo-tetra-decanoyl-ACP + acyl carrier protein + CO2  (cytosol)
   Genes: C201_RS17005 and C201_RS17025

20. 13-methyl-3-oxo-tetra-decanoyl-ACPNADP+ oxidoreductase (3OAR13M14), EC 1.1.1.100
   13-methyl-3-oxo-tetra-decanoyl-ACP + H+ + NADPH <=> 13-methyl-3-hydroxy-tetra-decanoyl-ACP + NADP+  (cytosol)
   Genes: C201_RS17015

21. 13-methyl-3-hydroxy-tetra-decanoyl-ACP hydro-lyase (3HAD13M14), EC 4.2.1.59
   13-methyl-3-hydroxy-tetra-decanoyl-ACP => 13-methyl-trans-tetra-dec-2-enoyl-ACP + H2O  (cytosol)

22. 13-methyl-trans-tetra-dec-2-enoyl-ACPNAD+ oxidoreductase (A-specific) (EAR13M14x), EC 1.3.1.9
   13-methyl-trans-tetra-dec-2-enoyl-ACP + H+ + NADH => 13-methyl-tetra-decanoyl-ACP + NAD+  (cytosol)
   Genes: C201_RS16045

23. 13-methyl-tetra-decanoyl-ACPmalonyl-[acyl-carrier-protein] C-acyltransferase (decarboxylating) (3OAS13M14), EC 2.3.1.41
   13-methyl-tetra-decanoyl-ACP + H+ + Malonyl-[acyl-carrier protein] => 15-methyl-3-oxo-hexa-decanoyl-ACP + acyl carrier protein + CO2  (cytosol)
   Genes: C201_RS17025 and C201_RS17005

24. 15-methyl-3-oxo-hexa-decanoyl-ACPNADP+ oxidoreductase (3OAR15M16), EC 1.1.1.100
   15-methyl-3-oxo-hexa-decanoyl-ACP + H+ + NADPH <=> 15-methyl-3-hydroxy-hexa-decanoyl-ACP + NADP+  (cytosol)
   Genes: C201_RS17015

25. 15-methyl-3-hydroxy-hexa-decanoyl-ACP hydro-lyase (3HAD15M16), EC 4.2.1.59
   15-methyl-3-hydroxy-hexa-decanoyl-ACP => 15-methyl-trans-hexa-dec-2-enoyl-ACP + H2O  (cytosol)

26. 15-methyl-trans-hexa-dec-2-enoyl-ACPNAD+ oxidoreductase (A-specific) (EAR15M16x), EC 1.3.1.9
   15-methyl-trans-hexa-dec-2-enoyl-ACP + H+ + NADH => 15-methyl-hexa-decanoyl-ACP + NAD+  (cytosol)
   Genes: C201_RS16045

27. 4-methyl-3-oxo-hexanoyl-ACPmalonyl-[acyl-carrier-protein] C-acyltransferase (decarboxylating) (3OAS4M3O6), EC 2.3.1.41
   2-methylbutanoyl-ACP,2-methylbutyryl-ACP + H+ + Malonyl-[acyl-carrier protein] => 4-methyl-3-oxo-hexanoyl-ACP + acyl carrier protein + CO2  (cytosol)
   Genes: C201_RS17025 and C201_RS17005

28. 4-methyl-3-oxo-hexanoyl-ACPNADP+ oxidoreductase (3OAR4M6), EC 1.1.1.100
   4-methyl-3-oxo-hexanoyl-ACP + H+ + NADPH <=> 4-methyl-3-hydroxy-hexanoyl-ACP + NADP+  (cytosol)
   Genes: C201_RS17015

29. 4-methyl-3-hydroxy-hexanoyl-ACP hydro-lyase (3HAD4M6), EC 4.2.1.59
   4-methyl-3-hydroxy-hexanoyl-ACP => 4-methyl-trans-hex-2-enoyl-ACP + H2O  (cytosol)

30. 4-methyl-trans-hex-2-enoyl-ACPNAD+ oxidoreductase (A-specific) (EAR4M6x), EC 1.3.1.9
   4-methyl-trans-hex-2-enoyl-ACP + H+ + NADH => 4-methyl-hexanoyl-ACP + NAD+  (cytosol)
   Genes: C201_RS16045

31. 4-methyl-hexanoyl-ACPmalonyl-[acyl-carrier-protein] C-acyltransferase (decarboxylating) (3OAS4M6), EC 2.3.1.41
   4-methyl-hexanoyl-ACP + H+ + Malonyl-[acyl-carrier protein] => 6-methyl-3-oxo-octanoyl-ACP + acyl carrier protein + CO2  (cytosol)
   Genes: C201_RS17025 and C201_RS17005

32. 6-methyl-3-oxo-octanoyl-ACPNADP+ oxidoreductase (3OAR6M8), EC 1.1.1.100
   6-methyl-3-oxo-octanoyl-ACP + H+ + NADPH <=> 6-methyl-3-hydroxy-octanoyl-ACP + NADP+  (cytosol)
   Genes: C201_RS17015

33. 6-methyl-3-hydroxy-octanoyl-ACP hydro-lyase (3HAD6M8), EC 4.2.1.59
   6-methyl-3-hydroxy-octanoyl-ACP => 6-methyl-trans-oct-2-enoyl-ACP + H2O  (cytosol)

34. 6-methyl-trans-oct-2-enoyl-ACPNAD+ oxidoreductase (A-specific) (EAR6M8x), EC 1.3.1.9
   6-methyl-trans-oct-2-enoyl-ACP + H+ + NADH => 6-methyl-octanoyl-ACP + NAD+  (cytosol)
   Genes: C201_RS16045

35. 6-methyl-octanoyl-ACPmalonyl-[acyl-carrier-protein] C-acyltransferase (decarboxylating) (3OAS6M8), EC 2.3.1.41
   6-methyl-octanoyl-ACP + H+ + Malonyl-[acyl-carrier protein] => 8-methyl-3-oxo-decanoyl-ACP + acyl carrier protein + CO2  (cytosol)
   Genes: C201_RS17025 and C201_RS17005

36. 8-methyl-3-oxo-decanoyl-ACPNADP+ oxidoreductase (3OAR8M10), EC 1.1.1.100
   8-methyl-3-oxo-decanoyl-ACP + H+ + NADPH <=> 8-methyl-3-hydroxy-decanoyl-ACP + NADP+  (cytosol)
   Genes: C201_RS17015

37. 8-methyl-3-hydroxy-decanoyl-ACP hydro-lyase (3HAD8M10), EC 4.2.1.59
   8-methyl-3-hydroxy-decanoyl-ACP => 8-methyl-trans-dec-2-enoyl-ACP + H2O  (cytosol)

38. 8-methyl-trans-dec-2-enoyl-ACPNAD+ oxidoreductase (A-specific) (EAR8M10x), EC 1.3.1.9
   8-methyl-trans-dec-2-enoyl-ACP + H+ + NADH => 8-methyl-decanoyl-ACP + NAD+  (cytosol)
   Genes: C201_RS16045

39. 8-methyl-decanoyl-ACPmalonyl-[acyl-carrier-protein] C-acyltransferase (decarboxylating) (3OAS8M10), EC 2.3.1.41
   8-methyl-decanoyl-ACP + H+ + Malonyl-[acyl-carrier protein] => 10-methyl-3-oxo-dodecanoyl-ACP + acyl carrier protein + CO2  (cytosol)
   Genes: C201_RS17025 and C201_RS17005

40. 10-methyl-3-oxo-dodecanoyl-ACPNADP+ oxidoreductase (3OAR10M12), EC 1.1.1.100
   10-methyl-3-oxo-dodecanoyl-ACP + H+ + NADPH <=> 10-methyl-3-hydroxy-dodecanoyl-ACP + NADP+  (cytosol)
   Genes: C201_RS17015

41. 10-methyl-3-hydroxy-dodecanoyl-ACP hydro-lyase (3HAD10M12), EC 4.2.1.59
   10-methyl-3-hydroxy-dodecanoyl-ACP => 10-methyl-trans-dodec-2-enoyl-ACP + H2O  (cytosol)

42. 10-methyl-trans-dodec-2-enoyl-ACPNAD+ oxidoreductase (A-specific) (EAR10M12x), EC 1.3.1.9
   10-methyl-trans-dodec-2-enoyl-ACP + H+ + NADH => 10-methyl-dodecanoyl-ACP + NAD+  (cytosol)
   Genes: C201_RS16045

43. 10-methyl-dodecanoyl-ACPmalonyl-[acyl-carrier-protein] C-acyltransferase (decarboxylating) (3OAS10M12), EC 2.3.1.41
   10-methyl-dodecanoyl-ACP + H+ + Malonyl-[acyl-carrier protein] => 12-methyl-3-oxo-tetra-decanoyl-ACP + acyl carrier protein + CO2  (cytosol)
   Genes: C201_RS17005 and C201_RS17025

44. 12-methyl-3-oxo-tetra-decanoyl-ACPNADP+ oxidoreductase (3OAR12M14), EC 1.1.1.100
   12-methyl-3-oxo-tetra-decanoyl-ACP + H+ + NADPH <=> 12-methyl-3-hydroxy-tetra-decanoyl-ACP + NADP+  (cytosol)
   Genes: C201_RS17015

45. 12-methyl-3-hydroxy-tetra-decanoyl-ACP hydro-lyase (3HAD12M14), EC 4.2.1.59
   12-methyl-3-hydroxy-tetra-decanoyl-ACP => 12-methyl-trans-tetra-dec-2-enoyl-ACP + H2O  (cytosol)

46. 12-methyl-trans-tetra-dec-2-enoyl-ACPNAD+ oxidoreductase (A-specific) (EAR12M14x), EC 1.3.1.9
   12-methyl-trans-tetra-dec-2-enoyl-ACP + H+ + NADH => 12-methyl-tetra-decanoyl-ACP + NAD+  (cytosol)
   Genes: C201_RS16045

47. 12-methyl-tetra-decanoyl-ACPmalonyl-[acyl-carrier-protein] C-acyltransferase (decarboxylating) (3OAS12M14), EC 2.3.1.41
   12-methyl-tetra-decanoyl-ACP + H+ + Malonyl-[acyl-carrier protein] => 14-methyl-3-oxo-hexa-decanoyl-ACP + acyl carrier protein + CO2  (cytosol)
   Genes: C201_RS17005 and C201_RS17025

48. 14-methyl-3-oxo-hexa-decanoyl-ACPNADP+ oxidoreductase (3OAR14M16), EC 1.1.1.100
   14-methyl-3-oxo-hexa-decanoyl-ACP + H+ + NADPH <=> 14-methyl-3-hydroxy-hexa-decanoyl-ACP + NADP+  (cytosol)
   Genes: C201_RS17015

49. 14-methyl-3-hydroxy-hexa-decanoyl-ACP hydro-lyase (3HAD14M16), EC 4.2.1.59
   14-methyl-3-hydroxy-hexa-decanoyl-ACP => 14-methyl-trans-hexa-dec-2-enoyl-ACP + H2O  (cytosol)

50. 14-methyl-trans-hexa-dec-2-enoyl-ACPNAD+ oxidoreductase (A-specific) (EAR14M16x), EC 1.3.1.9
   14-methyl-trans-hexa-dec-2-enoyl-ACP + H+ + NADH => 14-methyl-hexa-decanoyl-ACP + NAD+  (cytosol)
   Genes: C201_RS16045

51. 10-methyl-trans-undec-2-enoyl-ACPNAD+ oxidoreductase (A-specific) (EAR10M11x), EC 1.3.1.9
   10-methyl-trans-undec-2-enoyl-ACP + H+ + NADH => 10-methyl-undecanoyl-ACP + NAD+  (cytosol)
   Genes: C201_RS16045

52. 10-methyl-undecanoyl-ACPmalonyl-[acyl-carrier-protein] C-acyltransferase (decarboxylating) (3OAS10M11), EC 2.3.1.41
   10-methyl-undecanoyl-ACP + H+ + Malonyl-[acyl-carrier protein] => 12-methyl-3-oxo-tridecanoyl-ACP + acyl carrier protein + CO2  (cytosol)
   Genes: C201_RS17025 and C201_RS17005

53. 12-methyl-3-oxo-tridecanoyl-ACPNADP+ oxidoreductase (3OAR12M13), EC 1.1.1.100
   12-methyl-3-oxo-tridecanoyl-ACP + H+ + NADPH <=> 12-methyl-3-hydroxy-tridecanoyl-ACP + NADP+  (cytosol)
   Genes: C201_RS17015

54. 12-methyl-trans-tridec-2-enoyl-ACPNAD+ oxidoreductase (A-specific) (EAR12M13x), EC 1.3.1.9
   12-methyl-trans-tridec-2-enoyl-ACP + H+ + NADH => 12-methyl-tridecanoyl-ACP + NAD+  (cytosol)
   Genes: C201_RS16045

55. 12-methyl-tridecanoyl-ACPmalonyl-[acyl-carrier-protein] C-acyltransferase (decarboxylating) (3OAS12M13), EC 2.3.1.41
   12-methyl-tridecanoyl-ACP + H+ + Malonyl-[acyl-carrier protein] => 14-methyl-3-oxo-pentadecanoyl-ACP + acyl carrier protein + CO2  (cytosol)
   Genes: C201_RS17005 and C201_RS17025

56. 14-methyl-3-oxo-pentadecanoyl-ACPNADP+ oxidoreductase (3OAR14M15), EC 1.1.1.100
   14-methyl-3-oxo-pentadecanoyl-ACP + H+ + NADPH <=> 14-methyl-3-hydroxy-pentadecanoyl-ACP + NADP+  (cytosol)
   Genes: C201_RS17015

57. 14-methyl-trans-pentadec-2-enoyl-ACPNAD+ oxidoreductase (A-specific) (EAR14M15x), EC 1.3.1.9
   14-methyl-trans-pentadec-2-enoyl-ACP + H+ + NADH => 14-methyl-pentadecanoyl-ACP + NAD+  (cytosol)
   Genes: C201_RS16045

58. 4-methyl-trans-pent-2-enoyl-ACPNAD+ oxidoreductase (A-specific) (EAR4M5x), EC 1.3.1.9
   4-methyl-trans-pent-2-enoyl-ACP + H+ + NADH => 4-methyl-pentanoyl-ACP + NAD+  (cytosol)
   Genes: C201_RS16045

59. 4-methyl-pentanoyl-ACPmalonyl-[acyl-carrier-protein] C-acyltransferase (decarboxylating) (3OAS4M5), EC 2.3.1.41
   4-methyl-pentanoyl-ACP + H+ + Malonyl-[acyl-carrier protein] => 6-methyl-3-oxo-heptanoyl-ACP + acyl carrier protein + CO2  (cytosol)
   Genes: C201_RS17005 and C201_RS17025

60. 6-methyl-3-oxo-heptanoyl-ACPNADP+ oxidoreductase (3OAR6M7), EC 1.1.1.100
   6-methyl-3-oxo-heptanoyl-ACP + H+ + NADPH <=> 6-methyl-3-hydroxy-heptanoyl-ACP + NADP+  (cytosol)
   Genes: C201_RS17015

61. 6-methyl-trans-hept-2-enoyl-ACPNAD+ oxidoreductase (A-specific) (EAR6M7x), EC 1.3.1.9
   6-methyl-trans-hept-2-enoyl-ACP + H+ + NADH => 6-methyl-heptanoyl-ACP + NAD+  (cytosol)
   Genes: C201_RS16045

62. 6-methyl-heptanoyl-ACPmalonyl-[acyl-carrier-protein] C-acyltransferase (decarboxylating) (3OAS6M7), EC 2.3.1.41
   6-methyl-heptanoyl-ACP + H+ + Malonyl-[acyl-carrier protein] => 8-methyl-3-oxo-nonanoyl-ACP + acyl carrier protein + CO2  (cytosol)
   Genes: C201_RS17025 and C201_RS17005

63. 8-methyl-3-oxo-nonanoyl-ACPNADP+ oxidoreductase (3OAR8M9), EC 1.1.1.100
   8-methyl-3-oxo-nonanoyl-ACP + H+ + NADPH <=> 8-methyl-3-hydroxy-nonanoyl-ACP + NADP+  (cytosol)
   Genes: C201_RS17015

64. 8-methyl-trans-non-2-enoyl-ACPNAD+ oxidoreductase (A-specific) (EAR8M9x), EC 1.3.1.9
   8-methyl-trans-non-2-enoyl-ACP + H+ + NADH => 8-methyl-nonanoyl-ACP + NAD+  (cytosol)
   Genes: C201_RS16045

65. 8-methyl-nonanoyl-ACPmalonyl-[acyl-carrier-protein] C-acyltransferase (decarboxylating) (3OAS8M9), EC 2.3.1.41
   8-methyl-nonanoyl-ACP + H+ + Malonyl-[acyl-carrier protein] => 10-methyl-3-oxo-undecanoyl-ACP + acyl carrier protein + CO2  (cytosol)
   Genes: C201_RS17005 and C201_RS17025

66. 10-methyl-3-oxo-undecanoyl-ACPNADP+ oxidoreductase (3OAR10M11), EC 1.1.1.100
   10-methyl-3-oxo-undecanoyl-ACP + H+ + NADPH <=> 10-methyl-3-hydroxy-undecanoyl-ACP + NADP+  (cytosol)
   Genes: C201_RS17015

67. 3-hydroxyacyl-CoA dehydratase (3-hydroxyisobutyryl-CoA) (ECOAH12), EC 4.2.1.17
   2-Methylprop-2-enoyl-CoA + H2O => (S)-3-Hydroxyisobutyryl-CoA  (cytosol)
   Genes: C201_RS04070 or C201_RS11315

68. 2-Methylprop-2-enoyl-CoA (2-Methylbut-2-enoyl-CoA) (ECOAH9), EC 4.2.1.17
   2-methylcrotonoyl-CoA(4-) + H2O <=> (2S,3S)-3-hydroxy-2-methylbutanoyl-CoA(4-)  (cytosol)
   Genes: C201_RS04070 or C201_RS11315

69. 3-hydroxyacyl-CoA dehydrogenase (2-Methylacetoacetyl-CoA) (HACD9), EC 1.1.1.35
   (2S,3S)-3-hydroxy-2-methylbutanoyl-CoA(4-) + NAD+ <=> 2-methylacetoacetyl-CoA(4-) + H+ + NADH  (cytosol)
   Genes: unknown gene and (C201_RS11315 or C201_RS04070)

70. Fatty-Acid- Coenzyme A Ligase (Tetradecanoate) (FACOAL140i), EC 6.2.1.3
   ATP + CoA + tetradecanoate (n-C14:0) => AMP + Diphosphate + Tetradecanoyl-CoA (n-C14:0CoA)  (cytosol)
   Genes: C201_RS13920

71. C160 Fatty Acid Activation (FACOAL160i), EC 6.2.1.3
   ATP + CoA + Hexadecanoate (n-C16:0) => AMP + Palmitoyl-CoA (n-C16:0CoA) + Diphosphate  (cytosol)
   Genes: C201_RS13920

72. Fatty-Acid- Coenzyme A Ligase (Hexadecenoate) (FACOAL161)
   ATP + CoA + Hexadecenoate (n-C16:1) <=> AMP + Hexadecenoyl-CoA (n-C16:1CoA) + Diphosphate  (cytosol)
   Genes: C201_RS13920

73. C180 Fatty Acid Activation (FACOAL180i), EC 6.2.1.3
   ATP + CoA + octadecanoate (n-C18:0) => AMP + Diphosphate + Stearoyl-CoA (n-C18:0CoA)  (cytosol)
   Genes: C201_RS13920

74. C181 Fatty Acid Activation (FACOAL181i), EC 6.2.1.3
   ATP + CoA + octadecenoate (n-C18:1) => AMP + Octadecenoyl-CoA (n-C18:1CoA) + Diphosphate  (cytosol)
   Genes: C201_RS13920

75. fatty-acid--CoA ligase (ANTEISO15) (FACOALAI15), EC 6.2.1.3
   ATP + CoA + Fatty acid (Anteiso-C15:0) <=> fa4coa,Anteiso-C15:0 CoA Anteisopentadecanoyl-CoA + AMP + Diphosphate  (cytosol)
   Genes: C201_RS13920

76. fatty-acid--CoA ligase (ANTEISO17) (FACOALAI17), EC 6.2.1.3
   ATP + CoA + Fatty acid (Anteiso-C17:0) <=> fa12coa,Anteiso-C17:0 CoA Anteisoheptadecanoyl-CoA + AMP + Diphosphate  (cytosol)
   Genes: C201_RS13920

77. fatty-acid--CoA ligase (ISO14) (FACOALI14), EC 6.2.1.3
   ATP + CoA + Fatty acid (Iso-C14:0) <=> AMP + fa1coa,Iso-C14:0 CoA Isotetradecanoyl-CoA + Diphosphate  (cytosol)
   Genes: C201_RS13920

78. fatty-acid--CoA ligase (ISO15) (FACOALI15), EC 6.2.1.3
   ATP + CoA + Fatty acid (Iso-C15:0) <=> AMP + fa3coa,Iso-C15:0 CoA Isopentadecanoyl-CoA + Diphosphate  (cytosol)
   Genes: C201_RS13920

79. fatty-acid--CoA ligase (ISO16) (FACOALI16), EC 6.2.1.3
   ATP + CoA + Fatty acid (iso-C16:0) <=> AMP + fa6coa,Iso-C16:0 CoA Isohexadecanoyl-CoA + Diphosphate  (cytosol)
   Genes: C201_RS13920

80. fatty-acid--CoA ligase (ISO17) (FACOALI17), EC 6.2.1.3
   ATP + CoA + Fatty acid (Iso-C17:0) <=> AMP + fa11coa, Iso-C17:0 CoA Isoheptadecanoyl-CoA + Diphosphate  (cytosol)
   Genes: C201_RS13920

81. 3-hydroxyacyl-CoA dehydrogenase (acetoacetyl-CoA) (HACD1), EC 1.1.1.35
   Acetoacetyl-CoA + H+ + NADH <=> (S)-3-hydroxybutanoyl-CoA(4-) + NAD+  (cytosol)
   Genes: (C201_RS04070 or C201_RS11315) and unknown gene

82. 3-hydroxyacyl-CoA dehydratase (3-hydroxybutanoyl-CoA) (ECOAH1), EC 4.2.1.17
   (S)-3-hydroxybutanoyl-CoA(4-) <=> crotonoyl-CoA(4-) + H2O  (cytosol)
   Genes: C201_RS11315 or C201_RS04070

83. 3-hydroxyacyl-CoA dehydrogenase (3-oxohexanoyl-CoA) (HACD2), EC 1.1.1.35
   3-Oxohexanoyl-CoA + H+ + NADH <=> (S)-3-Hydroxyhexanoyl-CoA + NAD+  (cytosol)
   Genes: unknown gene and (C201_RS11315 or C201_RS04070)

84. 3-hydroxyacyl-CoA dehydrogenase (3-oxooctanoyl-CoA) (HACD3), EC 1.1.1.35
   3-Oxooctanoyl-CoA + H+ + NADH <=> (S)-3-Hydroxyoctanoyl-CoA + NAD+  (cytosol)
   Genes: (C201_RS04070 or C201_RS11315) and unknown gene

85. 3-hydroxyacyl-CoA dehydratase (3-hydroxyoctanoyl-CoA) (ECOAH3), EC 4.2.1.17
   (S)-3-Hydroxyoctanoyl-CoA <=> H2O + trans-Oct-2-enoyl-CoA  (cytosol)
   Genes: C201_RS04070 or C201_RS11315

86. 3-hydroxyacyl-CoA dehydrogenase (3-oxodecanoyl-CoA) (HACD4), EC 1.1.1.35
   3-Oxodecanoyl-CoA + H+ + NADH <=> (S)-3-Hydroxydecanoyl-CoA + NAD+  (cytosol)
   Genes: unknown gene and (C201_RS11315 or C201_RS04070)

87. 3-hydroxyacyl-CoA dehydratase (3-hydroxydecanoyl-CoA) (ECOAH4), EC 4.2.1.17
   (S)-3-Hydroxydecanoyl-CoA <=> trans-Dec-2-enoyl-CoA + H2O  (cytosol)
   Genes: C201_RS11315 or C201_RS04070

88. 3-hydroxyacyl-CoA dehydrogenase (3-oxododecanoyl-CoA) (HACD5), EC 1.1.1.35
   3-Oxododecanoyl-CoA + H+ + NADH <=> (S)-3-Hydroxydodecanoyl-CoA + NAD+  (cytosol)
   Genes: unknown gene and (C201_RS11315 or C201_RS04070)

89. 3-hydroxyacyl-CoA dehydratase (3-hydroxydodecanoyl-CoA) (ECOAH5), EC 4.2.1.17
   (S)-3-Hydroxydodecanoyl-CoA <=> trans-Dodec-2-enoyl-CoA + H2O  (cytosol)
   Genes: C201_RS04070 or C201_RS11315

90. 3-hydroxyacyl-CoA dehydrogenase (3-oxotetradecanoyl-CoA) (HACD6), EC 1.1.1.35
   3-Oxotetradecanoyl-CoA + H+ + NADH <=> (S)-3-Hydroxytetradecanoyl-CoA + NAD+  (cytosol)
   Genes: unknown gene and (C201_RS04070 or C201_RS11315)

91. 3-hydroxyacyl-CoA dehydratase (3-hydroxytetradecanoyl-CoA) (ECOAH6), EC 4.2.1.17
   (S)-3-Hydroxytetradecanoyl-CoA <=> H2O + trans-Tetradec-2-enoyl-CoA  (cytosol)
   Genes: C201_RS04070 or C201_RS11315

92. 3-hydroxyacyl-CoA dehydrogenase (3-oxohexadecanoyl-CoA) (HACD7), EC 1.1.1.35
   3-oxopalmitoyl-CoA(4-) + H+ + NADH <=> (S)-3-Hydroxyhexadecanoyl-CoA + NAD+  (cytosol)
   Genes: unknown gene and (C201_RS11315 or C201_RS04070)

93. 3-hydroxyacyl-CoA dehydratase (3-hydroxyhexadecanoyl-CoA) (ECOAH7), EC 4.2.1.17
   (S)-3-Hydroxyhexadecanoyl-CoA <=> H2O + trans-Hexadec-2-enoyl-CoA  (cytosol)
   Genes: C201_RS04070 or C201_RS11315

94. 3-hydroxyadipyl-CoA dehydrogenase (NADH) (HADPCOADH3), EC 1.1.1.35
   (3S)-3-Hydroxyadipyl-CoA + NAD+ => H+ + NADH + 3-Oxoadipyl-CoA  (cytosol)
   Genes: (C201_RS04070 or C201_RS11315) and unknown gene

95. beta-ketoacyl-ACP synthase (KAS14), EC 2.3.1.41
   Acetyl-ACP + H+ + Malonyl-[acyl-carrier protein] => acyl carrier protein + Acetoacetyl-ACP + CO2  (cytosol)
   Genes: (C201_RS17025 and C201_RS17005) or C201_RS11395

96. 3-oxoacyl-[acyl-carrier-protein] reductase (n-C4:0) (3OAR40), EC 1.1.1.100
   Acetoacetyl-ACP + H+ + NADPH <=> (3R)-3-Hydroxyacyl-[acyl-carrier protein] + NADP+  (cytosol)
   Genes: C201_RS17015

97. 3-hydroxyacyl-[acyl-carrier-protein] dehydratase (n-C4:0) (3HAD40), EC 4.2.1.59
   (3R)-3-Hydroxyacyl-[acyl-carrier protein] => But-2-enoyl-[acyl-carrier protein] + H2O  (cytosol)

98. enoyl-[acyl-carrier-protein] reductase (NADH) (n-C4:0) (EAR40x), EC 1.3.1.9
   But-2-enoyl-[acyl-carrier protein] + H+ + NADH => Butyryl-ACP (n-C4:0ACP) + NAD+  (cytosol)
   Genes: C201_RS16045

99. 3-oxoacyl-[acyl-carrier-protein] synthase (n-C6:0) (3OAS60), EC 2.3.1.41
   Butyryl-ACP (n-C4:0ACP) + H+ + Malonyl-[acyl-carrier protein] => 3-Oxohexanoyl-[acyl-carrier protein] + acyl carrier protein + CO2  (cytosol)
   Genes: (C201_RS17025 and C201_RS17005) or C201_RS11395

100. 3-oxoacyl-[acyl-carrier-protein] reductase (n-C6:0) (3OAR60), EC 1.1.1.100
   3-Oxohexanoyl-[acyl-carrier protein] + H+ + NADPH <=> (R)-3-Hydroxyhexanoyl-[acyl-carrier protein] + NADP+  (cytosol)
   Genes: C201_RS17015

101. 3-hydroxyacyl-[acyl-carrier-protein] dehydratase (n-C6:0) (3HAD60), EC 4.2.1.59
   (R)-3-Hydroxyhexanoyl-[acyl-carrier protein] => H2O + trans-Hex-2-enoyl-[acyl-carrier protein]  (cytosol)

102. enoyl-[acyl-carrier-protein] reductase (NADH) (n-C6:0) (EAR60x), EC 1.3.1.9
   H+ + NADH + trans-Hex-2-enoyl-[acyl-carrier protein] => Hexanoyl-ACP (n-C6:0ACP) + NAD+  (cytosol)
   Genes: C201_RS16045

103. 3-oxoacyl-[acyl-carrier-protein] synthase (n-C8:0) (3OAS80), EC 2.3.1.41
   H+ + Hexanoyl-ACP (n-C6:0ACP) + Malonyl-[acyl-carrier protein] => 3-Oxooctanoyl-[acyl-carrier protein] + acyl carrier protein + CO2  (cytosol)
   Genes: (C201_RS17005 and C201_RS17025) or C201_RS11395

104. 3-oxoacyl-[acyl-carrier-protein] reductase (n-C8:0) (3OAR80), EC 1.1.1.100
   3-Oxooctanoyl-[acyl-carrier protein] + H+ + NADPH <=> (R)-3-Hydroxyoctanoyl-[acyl-carrier protein] + NADP+  (cytosol)
   Genes: C201_RS17015

105. 3-hydroxyacyl-[acyl-carrier-protein] dehydratase (n-C8:0) (3HAD80), EC 4.2.1.59
   (R)-3-Hydroxyoctanoyl-[acyl-carrier protein] => H2O + trans-Oct-2-enoyl-[acyl-carrier protein]  (cytosol)

106. enoyl-[acyl-carrier-protein] reductase (NADH) (n-C8:0) (EAR80x), EC 1.3.1.9
   H+ + NADH + trans-Oct-2-enoyl-[acyl-carrier protein] => NAD+ + Octanoyl-ACP (n-C8:0ACP)  (cytosol)
   Genes: C201_RS16045

107. 3-oxoacyl-[acyl-carrier-protein] synthase (n-C10:0) (3OAS100), EC 2.3.1.41
   H+ + Malonyl-[acyl-carrier protein] + Octanoyl-ACP (n-C8:0ACP) => 3-Oxodecanoyl-[acyl-carrier protein] + acyl carrier protein + CO2  (cytosol)
   Genes: (C201_RS17025 and C201_RS17005) or C201_RS11395

108. 3-oxoacyl-[acyl-carrier-protein] reductase (n-C10:0) (3OAR100), EC 1.1.1.100
   3-Oxodecanoyl-[acyl-carrier protein] + H+ + NADPH <=> (R)-3-Hydroxydecanoyl-[acyl-carrier protein] + NADP+  (cytosol)
   Genes: C201_RS17015

109. 3-hydroxyacyl-[acyl-carrier-protein] dehydratase (n-C10:0) (3HAD100), EC 4.2.1.59
   (R)-3-Hydroxydecanoyl-[acyl-carrier protein] => H2O + trans-Dec-2-enoyl-[acyl-carrier protein]  (cytosol)

110. enoyl-[acyl-carrier-protein] reductase (NADH) (n-C10:0) (EAR100x), EC 1.3.1.9
   H+ + NADH + trans-Dec-2-enoyl-[acyl-carrier protein] => Decanoyl-ACP (n-C10:0ACP) + NAD+  (cytosol)
   Genes: C201_RS16045

111. 3-oxoacyl-[acyl-carrier-protein] synthase (n-C12:0) (3OAS120), EC 2.3.1.41
   Decanoyl-ACP (n-C10:0ACP) + H+ + Malonyl-[acyl-carrier protein] => 3-Oxododecanoyl-[acyl-carrier protein] + acyl carrier protein + CO2  (cytosol)
   Genes: (C201_RS17005 and C201_RS17025) or C201_RS11395

112. 3-oxoacyl-[acyl-carrier-protein] reductase (n-C12:0) (3OAR120), EC 1.1.1.100
   3-Oxododecanoyl-[acyl-carrier protein] + H+ + NADPH <=> (R)-3-Hydroxydodecanoyl-[acyl-carrier protein] + NADP+  (cytosol)
   Genes: C201_RS17015

113. 3-hydroxyacyl-[acyl-carrier-protein] dehydratase (n-C12:0) (3HAD120), EC 4.2.1.59
   (R)-3-Hydroxydodecanoyl-[acyl-carrier protein] => H2O + trans-Dodec-2-enoyl-[acyl-carrier protein]  (cytosol)

114. enoyl-[acyl-carrier-protein] reductase (NADH) (n-C12:0) (EAR120x), EC 1.3.1.9
   H+ + NADH + trans-Dodec-2-enoyl-[acyl-carrier protein] => Dodecanoyl-ACP (n-C12:0ACP) + NAD+  (cytosol)
   Genes: C201_RS16045

115. 3-oxoacyl-[acyl-carrier-protein] synthase (n-C14:0) (3OAS140), EC 2.3.1.41
   Dodecanoyl-ACP (n-C12:0ACP) + H+ + Malonyl-[acyl-carrier protein] => 3-Oxotetradecanoyl-[acyl-carrier protein] + acyl carrier protein + CO2  (cytosol)
   Genes: (C201_RS17005 and C201_RS17025) or C201_RS11395

116. 3-oxoacyl-[acyl-carrier-protein] reductase (n-C14:0) (3OAR140), EC 1.1.1.100
   3-Oxotetradecanoyl-[acyl-carrier protein] + H+ + NADPH <=> (R)-3-Hydroxytetradecanoyl-[acyl-carrier protein] + NADP+  (cytosol)
   Genes: C201_RS17015

117. 3-hydroxyacyl-[acyl-carrier-protein] dehydratase (n-C14:0) (3HAD140), EC 4.2.1.59
   (R)-3-Hydroxytetradecanoyl-[acyl-carrier protein] => H2O + trans-Tetradec-2-enoyl-[acyl-carrier protein]  (cytosol)

118. enoyl-[acyl-carrier-protein] reductase (NADH) (n-C14:0) (EAR140x), EC 1.3.1.9
   H+ + NADH + trans-Tetradec-2-enoyl-[acyl-carrier protein] => Myristoyl-ACP (n-C14:0ACP) + NAD+  (cytosol)
   Genes: C201_RS16045

119. 3-oxoacyl-[acyl-carrier-protein] synthase (n-C16:0) (3OAS160), EC 2.3.1.41
   H+ + Malonyl-[acyl-carrier protein] + Myristoyl-ACP (n-C14:0ACP) => 3-Oxohexadecanoyl-[acyl-carrier protein] + acyl carrier protein + CO2  (cytosol)
   Genes: (C201_RS17025 and C201_RS17005) or C201_RS11395

120. 3-oxoacyl-[acyl-carrier-protein] reductase (n-C16:0) (3OAR160), EC 1.1.1.100
   3-Oxohexadecanoyl-[acyl-carrier protein] + H+ + NADPH <=> R-3-hydroxypalmitoyl-[acyl-carrier protein] + NADP+  (cytosol)
   Genes: C201_RS17015

121. 3-hydroxyacyl-[acyl-carrier-protein] dehydratase (n-C16:0) (3HAD160), EC 4.2.1.59
   R-3-hydroxypalmitoyl-[acyl-carrier protein] => H2O + trans-Hexadec-2-enoyl-[acyl-carrier protein]  (cytosol)

122. enoyl-[acyl-carrier-protein] reductase (NADH) (n-C16:0) (EAR160x), EC 1.3.1.9
   H+ + NADH + trans-Hexadec-2-enoyl-[acyl-carrier protein] => NAD+ + Palmitoyl-ACP (n-C16:0ACP)  (cytosol)
   Genes: C201_RS16045

123. 3-oxoacyl-[acyl-carrier-protein] synthase (n-C18:0) (3OAS180), EC 2.3.1.41
   H+ + Malonyl-[acyl-carrier protein] + Palmitoyl-ACP (n-C16:0ACP) => 3-Oxooctadecanoyl-[acyl-carrier protein] + acyl carrier protein + CO2  (cytosol)
   Genes: C201_RS17005 and C201_RS17025

124. 3-oxoacyl-[acyl-carrier-protein] reductase (n-C18:0) (3OAR180), EC 1.1.1.100
   3-Oxooctadecanoyl-[acyl-carrier protein] + H+ + NADPH <=> (R)-3-Hydroxyoctadecanoyl-[acyl-carrier protein] + NADP+  (cytosol)
   Genes: C201_RS17015

125. 3-hydroxyacyl-[acyl-carrier-protein] dehydratase (n-C18:0) (3HAD180), EC 4.2.1.59
   (R)-3-Hydroxyoctadecanoyl-[acyl-carrier protein] => H2O + trans-octadec-2-enoyl-[acyl-carrier protein]  (cytosol)

126. enoyl-[acyl-carrier-protein] reductase (NADH) (n-C18:0) (EAR180x), EC 1.3.1.9
   H+ + NADH + trans-octadec-2-enoyl-[acyl-carrier protein] => NAD+ + Octadecanoyl-ACP (n-C18:0ACP)  (cytosol)
   Genes: C201_RS16045

Genes: C201_RS17015, C201_RS17025, C201_RS17005, C201_RS11395, C201_RS16045, C201_RS11315, C201_RS04070, C201_RS13920